A KEGG organism pathway
Organism: Rickettsia rickettsii R (Prokaryotes > Bacteria > Alphaproteobacteria > Rickettsia) (part 2 of 3)
The steps and any description are KEGG's general ones. This genome's genes are matched to them by orthology.

[Reaction sequence 11 (genes listed for only part of it)]
(7) 2,3,2'3'-Tetrakis(3-hydroxytetradecanoyl)-D-glucosaminyl-1,6-beta-D-glucosamine 1,4'-bisphosphate <=> 3-Deoxy-D-manno-octulosonyl-lipid IV(A). 2,3,2'3'-Tetrakis(3-hydroxytetradecanoyl)-D-glucosaminyl-1,6-beta-D-glucosamine 1,4'-bisphosphate + CMP-3-deoxy-D-manno-octulosonate <=> 3-Deoxy-D-manno-octulosonyl-lipid IV(A) + CMP (R04658, EC 2.4.99.12). Catalysed by 3-deoxy-D-manno-octulosonic-acid transferase: RRR_00700.
(8) 3-Deoxy-D-manno-octulosonyl-lipid IV(A) <=> KDO2-lipid IVA. 3-Deoxy-D-manno-octulosonyl-lipid IV(A) + CMP-3-deoxy-D-manno-octulosonate <=> KDO2-lipid IVA + CMP (R05074, EC 2.4.99.13). Catalysed by 3-deoxy-D-manno-octulosonic-acid transferase: RRR_00700.
(9) KDO2-lipid IVA <=> Lauroyl-KDO2-lipid IV(A). Dodecanoyl-[acyl-carrier protein] + KDO2-lipid IVA <=> Lauroyl-KDO2-lipid IV(A) + Acyl-carrier protein (R05146, EC 2.3.1.241). Catalysed by Kdo2-lipid IVA lauroyltransferase/acyltransferase: RRR_05680.
(10) Lauroyl-KDO2-lipid IV(A) <=> KDO2-lipid A. Reaction R05075. No gene is listed for this step.

[Reaction sequence 12 (genes listed for only part of it)]
(1) L-Aspartate <=> 4-Phospho-L-aspartate. ATP + L-Aspartate <=> ADP + 4-Phospho-L-aspartate (R00480, EC 2.7.2.4). Catalysed by aspartate kinase: RRR_05980.
(2) 4-Phospho-L-aspartate <=> L-Aspartate 4-semialdehyde. L-Aspartate 4-semialdehyde + Orthophosphate + NADP+ <=> 4-Phospho-L-aspartate + NADPH + H+ (R02291, EC 1.2.1.11). Catalysed by aspartate-semialdehyde dehydrogenase: RRR_02325.
(3) L-Aspartate 4-semialdehyde <=> (2S,4S)-4-Hydroxy-2,3,4,5-tetrahydrodipicolinate. L-Aspartate 4-semialdehyde + Pyruvate <=> (2S,4S)-4-Hydroxy-2,3,4,5-tetrahydrodipicolinate + H2O (R10147, EC 4.3.3.7). Catalysed by 4-hydroxy-tetrahydrodipicolinate synthase: RRR_03195.
(4) (2S,4S)-4-Hydroxy-2,3,4,5-tetrahydrodipicolinate <=> 2,3,4,5-Tetrahydrodipicolinate. 2,3,4,5-Tetrahydrodipicolinate + NAD+ + H2O <=> (2S,4S)-4-Hydroxy-2,3,4,5-tetrahydrodipicolinate + NADH + H+ (R04198, EC 1.17.1.8). Catalysed by 4-hydroxy-tetrahydrodipicolinate reductase: RRR_01055. Alternatively: 2,3,4,5-Tetrahydrodipicolinate + NADP+ + H2O <=> (2S,4S)-4-Hydroxy-2,3,4,5-tetrahydrodipicolinate + NADPH + H+ (R04199, EC 1.17.1.8). Catalysed by 4-hydroxy-tetrahydrodipicolinate reductase: RRR_01055.
(5) 2,3,4,5-Tetrahydrodipicolinate <=> N-Succinyl-2-L-amino-6-oxoheptanedioate. Succinyl-CoA + 2,3,4,5-Tetrahydrodipicolinate + H2O <=> CoA + N-Succinyl-2-L-amino-6-oxoheptanedioate (R04365, EC 2.3.1.117). Catalysed by 2,3,4,5-tetrahydropyridine-2,6-dicarboxylate N-succinyltransferase: dapD (RRR_01355).
(6) N-Succinyl-2-L-amino-6-oxoheptanedioate <=> N-Succinyl-LL-2,6-diaminoheptanedioate. Reaction R04475. No gene is listed for this step.
(7) N-Succinyl-LL-2,6-diaminoheptanedioate <=> LL-2,6-Diaminoheptanedioate. N-Succinyl-LL-2,6-diaminoheptanedioate + H2O <=> Succinate + LL-2,6-Diaminoheptanedioate (R02734, EC 3.5.1.18). Catalysed by succinyl-diaminopimelate desuccinylase: RRR_06925.
(8) LL-2,6-Diaminoheptanedioate <=> meso-2,6-Diaminoheptanedioate (R02735, EC 5.1.1.7). Catalysed by diaminopimelate epimerase: RRR_03110.
(9) meso-2,6-Diaminoheptanedioate <=> L-Lysine. Reaction R00451. No gene is listed for this step.

[Reaction sequence 13 (genes listed for only part of it)]
(1) Malonyl-[acyl-carrier protein] <=> Malonyl-[acp] methyl ester. Reaction R09543. No gene is listed for this step.
(2) Malonyl-[acp] methyl ester <=> 3-Ketoglutaryl-[acp] methyl ester. Malonyl-[acp] methyl ester + Malonyl-[acyl-carrier protein] <=> 3-Ketoglutaryl-[acp] methyl ester + CO2 + Acyl-carrier protein (R10115, EC 2.3.1.179). Catalysed by 3-oxoacyl-[acyl-carrier-protein] synthase II: RRR_06070.
(3) 3-Ketoglutaryl-[acp] methyl ester <=> 3-Hydroxyglutaryl-[acp] methyl ester. 3-Ketoglutaryl-[acp] methyl ester + NADPH + H+ <=> 3-Hydroxyglutaryl-[acp] methyl ester + NADP+ (R10116, EC 1.1.1.100). Catalysed by 3-oxoacyl-[acyl-carrier protein] reductase: RRR_06060.
(4) 3-Hydroxyglutaryl-[acp] methyl ester <=> Enoylglutaryl-[acp] methyl ester. 3-Hydroxyglutaryl-[acp] methyl ester <=> Enoylglutaryl-[acp] methyl ester + H2O (R10117, EC 4.2.1.59). Catalysed by 3-hydroxyacyl-[acyl-carrier-protein] dehydratase: RRR_00040.
(5) Enoylglutaryl-[acp] methyl ester <=> Glutaryl-[acp] methyl ester. Enoylglutaryl-[acp] methyl ester + NADPH + H+ <=> Glutaryl-[acp] methyl ester + NADP+ (R10118, EC 1.3.1.10). Catalysed by enoyl-[acyl-carrier protein] reductase I: RRR_02640.
(6) Glutaryl-[acp] methyl ester <=> 3-Ketopimeloyl-[acp] methyl ester. Glutaryl-[acp] methyl ester + Malonyl-[acyl-carrier protein] <=> 3-Ketopimeloyl-[acp] methyl ester + CO2 + Acyl-carrier protein (R10119, EC 2.3.1.179). Catalysed by 3-oxoacyl-[acyl-carrier-protein] synthase II: RRR_06070.
(7) 3-Ketopimeloyl-[acp] methyl ester <=> 3-Hydroxypimeloyl-[acp] methyl ester. 3-Ketopimeloyl-[acp] methyl ester + NADPH + H+ <=> 3-Hydroxypimeloyl-[acp] methyl ester + NADP+ (R10120, EC 1.1.1.100). Catalysed by 3-oxoacyl-[acyl-carrier protein] reductase: RRR_06060.
(8) 3-Hydroxypimeloyl-[acp] methyl ester <=> Enoylpimeloyl-[acp] methyl ester. 3-Hydroxypimeloyl-[acp] methyl ester <=> Enoylpimeloyl-[acp] methyl ester + H2O (R10121, EC 4.2.1.59). Catalysed by 3-hydroxyacyl-[acyl-carrier-protein] dehydratase: RRR_00040.
(9) Enoylpimeloyl-[acp] methyl ester <=> Pimeloyl-[acyl-carrier protein] methyl ester. Enoylpimeloyl-[acp] methyl ester + NADPH + H+ <=> Pimeloyl-[acyl-carrier protein] methyl ester + NADP+ (R10122, EC 1.3.1.10). Catalysed by enoyl-[acyl-carrier protein] reductase I: RRR_02640.
(10) Pimeloyl-[acyl-carrier protein] methyl ester <=> Pimeloyl-[acyl-carrier protein]. Reaction R09725. No gene is listed for this step.

[Reaction sequence 14 (genes listed for only part of it)]
(1) Chorismate <=> 4-Hydroxybenzoate. Reaction R01302. No gene is listed for this step.
(2) 4-Hydroxybenzoate + all-trans-Polyprenyl diphosphate <=> 4-Hydroxy-3-polyprenylbenzoate. all-trans-Polyprenyl diphosphate + 4-Hydroxybenzoate <=> 4-Hydroxy-3-polyprenylbenzoate + Diphosphate (R05000, EC 2.5.1.39). Catalysed by 4-hydroxybenzoate polyprenyltransferase: ubiA (RRR_05460).
(3) 4-Hydroxy-3-polyprenylbenzoate <=> 2-Polyprenylphenol. 2-Polyprenylphenol + CO2 <=> 4-Hydroxy-3-polyprenylbenzoate (R04985, EC 4.1.1.98). Catalysed by 4-hydroxy-3-polyprenylbenzoate decarboxylase: RRR_06515; flavin prenyltransferase: RRR_04230.
(4) 2-Polyprenylphenol <=> 2-Polyprenyl-6-hydroxyphenol. Reaction R08768. No gene is listed for this step.
(5) 2-Polyprenyl-6-hydroxyphenol <=> 2-Polyprenyl-6-methoxyphenol. 2-Polyprenyl-6-hydroxyphenol + S-Adenosyl-L-methionine <=> 2-Polyprenyl-6-methoxyphenol + S-Adenosyl-L-homocysteine (R08769, EC 2.1.1.222). Catalysed by 2-polyprenyl-6-hydroxyphenyl methylase / 3-demethylubiquinone-9 3-methyltransferase: RRR_04950.
(6) 2-Polyprenyl-6-methoxyphenol <=> 2-Methoxy-6-all-trans-polyprenyl-1,4-benzoquinol. 2-Polyprenyl-6-methoxyphenol + Oxygen <=> 2-Methoxy-6-all-trans-polyprenyl-1,4-benzoquinol + H2O (R12658, EC 1.14.13.-). Catalysed by 2-octaprenyl-6-methoxyphenol hydroxylase: RRR_04425.
(7) 2-Methoxy-6-all-trans-polyprenyl-1,4-benzoquinol <=> 5-Methoxy-2-methyl-3-(all-trans-polyprenyl)benzene-1,4-diol. S-Adenosyl-L-methionine + 2-Methoxy-6-all-trans-polyprenyl-1,4-benzoquinol <=> S-Adenosyl-L-homocysteine + 5-Methoxy-2-methyl-3-(all-trans-polyprenyl)benzene-1,4-diol (R09737, EC 2.1.1.201). Catalysed by demethylmenaquinone methyltransferase / 2-methoxy-6-polyprenyl-1,4-benzoquinol methylase: RRR_05380.
(8) 5-Methoxy-2-methyl-3-(all-trans-polyprenyl)benzene-1,4-diol <=> 3-Demethylubiquinol. 5-Methoxy-2-methyl-3-(all-trans-polyprenyl)benzene-1,4-diol + Reduced acceptor + Oxygen <=> 3-Demethylubiquinol + Acceptor + H2O (R12067, EC 1.14.99.60). Catalysed by 3-demethoxyubiquinol 3-hydroxylase: RRR_01335.
(9) 3-Demethylubiquinol <=> Ubiquinol. S-Adenosyl-L-methionine + 3-Demethylubiquinol <=> S-Adenosyl-L-homocysteine + Ubiquinol (R12657, EC 2.1.1.64). Catalysed by 2-polyprenyl-6-hydroxyphenyl methylase / 3-demethylubiquinone-9 3-methyltransferase: RRR_04950.

[Reaction sequence 15 (genes listed for only part of it)]
(1) L-Glutamate <=> L-Glutamyl-tRNA(Glu). tRNA(Glu) + L-Glutamate + ATP <=> L-Glutamyl-tRNA(Glu) + Diphosphate + AMP (R05578, EC 6.1.1.17). Catalysed by glutamyl-tRNA synthetase: RRR_02410, RRR_04955.
(2) L-Glutamyl-tRNA(Glu) <=> (S)-4-Amino-5-oxopentanoate. Reaction R04109. No gene is listed for this step.
(3) (S)-4-Amino-5-oxopentanoate <=> 5-Aminolevulinate. Reaction R02272. No gene is listed for this step.
(4) 5-Aminolevulinate <=> Porphobilinogen. 2 5-Aminolevulinate <=> Porphobilinogen + 2 H2O (R00036, EC 4.2.1.24). Catalysed by porphobilinogen synthase: RRR_04215.
(5) Porphobilinogen <=> Hydroxymethylbilane. 4 Porphobilinogen + H2O <=> Hydroxymethylbilane + 4 Ammonia (R00084, EC 2.5.1.61). Catalysed by hydroxymethylbilane synthase: RRR_04035.
(6) Hydroxymethylbilane <=> Uroporphyrinogen III. Reaction R03165. No gene is listed for this step.
(7) Uroporphyrinogen III <=> Coproporphyrinogen III. Uroporphyrinogen III <=> Coproporphyrinogen III + 4 CO2 (R03197, EC 4.1.1.37). Catalysed by uroporphyrinogen decarboxylase: RRR_07025.
(8) Coproporphyrinogen III <=> Protoporphyrinogen IX. Coproporphyrinogen III + Oxygen <=> Protoporphyrinogen IX + 2 CO2 + 2 H2O (R03220, EC 1.3.3.3). Catalysed by coproporphyrinogen III oxidase: RRR_07005.
(9) Protoporphyrinogen IX <=> Protoporphyrin. Protoporphyrinogen IX + 3 Acceptor <=> Protoporphyrin + 3 Reduced acceptor (R12605, EC 1.3.99.-). Catalysed by protoporphyrinogen IX oxidase: RRR_07015.
(10) Protoporphyrin <=> Heme. Protoporphyrin + Fe2+ <=> Heme + 2 H+ (R00310, EC 4.98.1.1). Catalysed by protoporphyrin/coproporphyrin ferrochelatase: RRR_07020.

[Reaction sequence 16 (genes listed for only part of it)]
(1) D-Ribulose 5-phosphate <=> D-Arabinose 5-phosphate. D-Arabinose 5-phosphate <=> D-Ribulose 5-phosphate (R01530, EC 5.3.1.13). Catalysed by arabinose-5-phosphate isomerase: RRR_03520.
(2) D-Arabinose 5-phosphate <=> 3-Deoxy-D-manno-octulosonate 8-phosphate. 3-Deoxy-D-manno-octulosonate 8-phosphate + Orthophosphate <=> Phosphoenolpyruvate + D-Arabinose 5-phosphate + H2O (R03254, EC 2.5.1.55). Catalysed by 2-dehydro-3-deoxyphosphooctonate aldolase (KDO 8-P synthase): RRR_00565.
(3) 3-Deoxy-D-manno-octulosonate 8-phosphate <=> 3-Deoxy-D-manno-octulosonate. Reaction R03350. No gene is listed for this step.
(4) 3-Deoxy-D-manno-octulosonate <=> CMP-3-deoxy-D-manno-octulosonate. CTP + 3-Deoxy-D-manno-octulosonate <=> Diphosphate + CMP-3-deoxy-D-manno-octulosonate (R03351, EC 2.7.7.38). Catalysed by 3-deoxy-manno-octulosonate cytidylyltransferase (CMP-KDO synthetase): RRR_02825.

[Reaction sequence 17 (genes listed for only part of it)]
(1) Tetrahydrofolate <=> 5,10-Methylenetetrahydrofolate. 5,10-Methylenetetrahydrofolate + Glycine + H2O <=> Tetrahydrofolate + L-Serine (R00945, EC 2.1.2.1). Catalysed by glycine hydroxymethyltransferase: RRR_05895.
(2) 5,10-Methylenetetrahydrofolate <=> 5,10-Methenyltetrahydrofolate. 5,10-Methylenetetrahydrofolate + NADP+ <=> 5,10-Methenyltetrahydrofolate + NADPH (R01220, EC 1.5.1.5). Catalysed by methylenetetrahydrofolate dehydrogenase (NADP+) / methenyltetrahydrofolate cyclohydrolase: RRR_03415.
(3) 5,10-Methenyltetrahydrofolate <=> 10-Formyltetrahydrofolate. 5,10-Methenyltetrahydrofolate + H2O <=> 10-Formyltetrahydrofolate + H+ (R01655, EC 3.5.4.9). Catalysed by methylenetetrahydrofolate dehydrogenase (NADP+) / methenyltetrahydrofolate cyclohydrolase: RRR_03415.
(4) 10-Formyltetrahydrofolate <=> Tetrahydrofolate. Reaction R00943. No gene is listed for this step.

[Reaction sequence 18 (genes listed for only part of it)]
(1) Acetyl-CoA <=> Malonyl-CoA. Reaction R00742. No gene is listed for this step.
(2) Malonyl-CoA <=> Malonyl-[acyl-carrier protein]. Malonyl-CoA + Acyl-carrier protein <=> CoA + Malonyl-[acyl-carrier protein] (R01626, EC 2.3.1.39). Catalysed by [acyl-carrier-protein] S-malonyltransferase: RRR_05785.
(3) From the substrate of step 1: Acetyl-CoA <=> Acetyl-[acyl-carrier protein]. Reaction R01624. No gene is listed for this step.
(4) Acetyl-[acyl-carrier protein] + Malonyl-[acyl-carrier protein] <=> Acetoacetyl-[acp]. Reaction R04355 (RRR_06070), as in step 1 of reaction sequence 1.
  Alternative to steps 3-4: Acetyl-CoA + Malonyl-[acyl-carrier protein] <=> Acetoacetyl-[acp]. Acetyl-CoA + Malonyl-[acyl-carrier protein] <=> Acetoacetyl-[acp] + CoA + CO2 (R10707, EC 2.3.1.180). Catalysed by 3-oxoacyl-[acyl-carrier-protein] synthase III: RRR_06135.

[Reaction sequence 19 (genes listed for only part of it)]
(1) IMP <=> N6-(1,2-Dicarboxyethyl)-AMP. Reaction R01135. No gene is listed for this step.
(2) N6-(1,2-Dicarboxyethyl)-AMP <=> AMP. Reaction R01083. No gene is listed for this step.
(3) AMP <=> ADP. ATP + AMP <=> 2 ADP (R00127, EC 2.7.4.3). Catalysed by adenylate kinase: RRR_05100.
(4) ADP <=> ATP. ATP + NDP <=> ADP + Nucleoside triphosphate (R00331, EC 2.7.4.6). Catalysed by nucleoside-diphosphate kinase: RRR_00530.

[Reaction sequence 20 (genes listed for only part of it)]
(1) IMP <=> Xanthosine 5'-phosphate. Reaction R01130. No gene is listed for this step.
(2) Xanthosine 5'-phosphate <=> GMP. Reaction R01230 or R01231. No gene is listed for this step.
(3) GMP <=> GDP. ATP + GMP <=> ADP + GDP (R00332, EC 2.7.4.8). Catalysed by guanylate kinase: RRR_06095.
(4) GDP <=> GTP. ATP + GDP <=> ADP + GTP (R00330, EC 2.7.4.6). Catalysed by nucleoside-diphosphate kinase: RRR_00530.

[Reaction sequence 21 (genes listed for only part of it)]
(1) D-Mannose <=> D-Mannose 6-phosphate. Reaction R01326. No gene is listed for this step.
(2) D-Mannose 6-phosphate <=> D-Mannose 1-phosphate (R01818, EC 5.4.2.8). Catalysed by phosphomannomutase: RRR_03500.
(3) D-Mannose 1-phosphate <=> GDP-mannose. GTP + D-Mannose 1-phosphate <=> Diphosphate + GDP-mannose (R00885, EC 2.7.7.13). Catalysed by mannose-1-phosphate guanylyltransferase: RRR_05390.

[Further reactions]
  Propanoyl-CoA <=> (S)-Methylmalonyl-CoA. ATP + Propanoyl-CoA + HCO3- <=> ADP + Orthophosphate + (S)-Methylmalonyl-CoA (R01859, EC 6.4.1.3). Catalysed by propionyl-CoA carboxylase alpha subunit: RRR_04925; propionyl-CoA carboxylase beta subunit: RRR_04930.
  Acetoacetyl-CoA <=> (R)-3-Hydroxybutanoyl-CoA. (R)-3-Hydroxybutanoyl-CoA + NADP+ <=> Acetoacetyl-CoA + NADPH + H+ (R01977, EC 1.1.1.36). Catalysed by acetoacetyl-CoA reductase: RRR_00345.
  D-Ribose 5-phosphate <=> D-Ribulose 5-phosphate (R01056, EC 5.3.1.6). Catalysed by ribose 5-phosphate isomerase B: RRR_02185.
  5'-Methylthioadenosine <=> S-Methyl-5-thio-D-ribose 1-phosphate. 5'-Methylthioadenosine + Orthophosphate <=> Adenine + S-Methyl-5-thio-D-ribose 1-phosphate (R01402, EC 2.4.2.28). Catalysed by purine-nucleoside/S-methyl-5'-thioadenosine phosphorylase / adenosine deaminase: RRR_03570.
  1-(5-Phospho-D-ribosyl)-5-amino-4-imidazolecarboxylate <=> 1-(5'-Phosphoribosyl)-5-amino-4-(N-succinocarboxamide)-imidazole. ATP + 1-(5-Phospho-D-ribosyl)-5-amino-4-imidazolecarboxylate + L-Aspartate <=> ADP + Orthophosphate + 1-(5'-Phosphoribosyl)-5-amino-4-(N-succinocarboxamide)-imidazole (R04591, EC 6.3.2.6). Catalysed by phosphoribosylaminoimidazole-succinocarboxamide synthase: RRR_01610.
  trans-Anhydromevalonate 5-phosphate <=> Isopentenyl phosphate. trans-Anhydromevalonate 5-phosphate <=> Isopentenyl phosphate + CO2 (R12895, EC 4.1.1.126). Catalysed by flavin prenyltransferase: RRR_04230.
  Isopentenyl diphosphate <=> Dimethylallyl diphosphate (R01123, EC 5.3.3.2). Catalysed by isopentenyl-diphosphate Delta-isomerase: RRR_03965.
  3-Methyl-2-oxobutanoic acid <=> L-Valine. L-Valine + 2-Oxoglutarate <=> 3-Methyl-2-oxobutanoic acid + L-Glutamate (R01214, EC 2.6.1.42). Catalysed by branched-chain amino acid aminotransferase: RRR_03190.
  (S)-3-Methyl-2-oxopentanoic acid <=> L-Isoleucine. L-Isoleucine + 2-Oxoglutarate <=> (S)-3-Methyl-2-oxopentanoic acid + L-Glutamate (R02199, EC 2.6.1.42). Catalysed by branched-chain amino acid aminotransferase: RRR_03190.
  5-Oxopentanoate <=> Glutarate. 5-Oxopentanoate + NAD+ + H2O <=> Glutarate + NADH + H+ (R02401, EC 1.2.1.20). Catalysed by succinate-semialdehyde dehydrogenase / glutarate-semialdehyde dehydrogenase: RRR_03335.
  Glycine <=> Ammonia. Glycine + Tetrahydrofolate + NAD+ <=> 5,10-Methylenetetrahydrofolate + Ammonia + CO2 + NADH + H+ (R01221, EC 1.4.1.27). Catalysed by dihydrolipoyl dehydrogenase: RRR_04080, RRR_06325.
  Guanosine <=> alpha-D-Ribose 1-phosphate. Guanosine + Orthophosphate <=> Guanine + alpha-D-Ribose 1-phosphate (R02147, EC 2.4.2.1). Catalysed by purine-nucleoside/S-methyl-5'-thioadenosine phosphorylase / adenosine deaminase: RRR_03570.
  Demethylmenaquinol <=> Menaquinol. Demethylmenaquinol + S-Adenosyl-L-methionine <=> Menaquinol + S-Adenosyl-L-homocysteine (R09736, EC 2.1.1.163). Catalysed by demethylmenaquinone methyltransferase / 2-methoxy-6-polyprenyl-1,4-benzoquinol methylase: RRR_05380.
  UDP-glucose <=> UDP-glucuronate. UDP-glucose + H2O + 2 NAD+ <=> UDP-glucuronate + 2 NADH + 2 H+ (R00286, EC 1.1.1.22). Catalysed by UDPglucose 6-dehydrogenase: RRR_06185.
  Coproporphyrin III <=> Fe-coproporphyrin III. Fe-coproporphyrin III + 2 H+ <=> Coproporphyrin III + Fe2+ (R11329, EC 4.99.1.9). Catalysed by protoporphyrin/coproporphyrin ferrochelatase: RRR_07020.
  (Z)-But-2-ene-1,2,3-tricarboxylate <=> (2S,3R)-3-Hydroxybutane-1,2,3-tricarboxylate. (2S,3R)-3-Hydroxybutane-1,2,3-tricarboxylate <=> (Z)-But-2-ene-1,2,3-tricarboxylate + H2O (R04425, EC 4.2.1.99). Catalysed by aconitate hydratase A / 2-methylisocitrate dehydratase: RRR_06295.
  L-Leucine <=> 4-Methyl-2-oxopentanoate. L-Leucine + 2-Oxoglutarate <=> 4-Methyl-2-oxopentanoate + L-Glutamate (R01090, EC 2.6.1.42). Catalysed by branched-chain amino acid aminotransferase: RRR_03190.
  Oxaloacetate <=> L-Aspartate. L-Aspartate + 2-Oxoglutarate <=> Oxaloacetate + L-Glutamate (R00355, EC 2.6.1.1). Catalysed by aspartate aminotransferase: RRR_00710.
  Glycine <=> 5-Aminolevulinate. Succinyl-CoA + Glycine <=> 5-Aminolevulinate + CoA + CO2 (R00830, EC 2.3.1.37). Catalysed by 5-aminolevulinate synthase: RRR_06685.
  N-Acetyl-L-glutamate <=> N-Acetyl-L-glutamate 5-phosphate. ATP + N-Acetyl-L-glutamate <=> ADP + N-Acetyl-L-glutamate 5-phosphate (R02649, EC 2.7.2.8). Catalysed by acetylglutamate kinase: RRR_00805.
  Anthraniloyl-CoA <=> 2-Methylquinolin-4-ol. Anthraniloyl-CoA + 2 Malonyl-CoA <=> 2-Methylquinolin-4-ol + 3 CO2 + 3 CoA (R12049, EC 2.3.1.-). Catalysed by acyl carrier protein: RRR_06065.
  Adenosine <=> Inosine. Adenosine + H2O <=> Inosine + Ammonia (R01560, EC 3.5.4.4). Catalysed by purine-nucleoside/S-methyl-5'-thioadenosine phosphorylase / adenosine deaminase: RRR_03570.
  Inosine <=> Hypoxanthine. Inosine + Orthophosphate <=> Hypoxanthine + alpha-D-Ribose 1-phosphate (R01863, EC 2.4.2.1). Catalysed by purine-nucleoside/S-methyl-5'-thioadenosine phosphorylase / adenosine deaminase: RRR_03570.
  7,8-Dihydroneopterin 3'-triphosphate <=> 6-Pyruvoyltetrahydropterin. 7,8-Dihydroneopterin 3'-triphosphate <=> 6-Pyruvoyltetrahydropterin + Triphosphate (R04286, EC 4.2.3.12). Catalysed by 6-pyruvoyltetrahydropterin/6-carboxytetrahydropterin synthase: RRR_01255.
  N-Acetyl-alpha-D-glucosamine 1-phosphate <=> UDP-N-acetyl-alpha-D-glucosamine. UTP + N-Acetyl-alpha-D-glucosamine 1-phosphate <=> Diphosphate + UDP-N-acetyl-alpha-D-glucosamine (R00416, EC 2.7.7.23). Catalysed by UDP-N-acetylglucosamine pyrophosphorylase: RRR_04150.
  UDP-N-acetyl-alpha-D-glucosamine <=> UDP-N-acetyl-3-(1-carboxyvinyl)-D-glucosamine. Phosphoenolpyruvate + UDP-N-acetyl-alpha-D-glucosamine <=> UDP-N-acetyl-3-(1-carboxyvinyl)-D-glucosamine + Orthophosphate (R00660, EC 2.5.1.7). Catalysed by UDP-N-acetylglucosamine 1-carboxyvinyltransferase: RRR_04575.
  UDP-N-acetyl-3-(1-carboxyvinyl)-D-glucosamine <=> UDP-N-acetylmuramate. UDP-N-acetylmuramate + NAD+ <=> UDP-N-acetyl-3-(1-carboxyvinyl)-D-glucosamine + NADH + H+ (R03191, EC 1.3.1.98). Catalysed by UDP-N-acetylmuramate dehydrogenase: RRR_01835.
  UDP-N-acetyl-3-(1-carboxyvinyl)-D-glucosamine <=> UDP-N-acetylmuramate. UDP-N-acetylmuramate + NADP+ <=> UDP-N-acetyl-3-(1-carboxyvinyl)-D-glucosamine + NADPH + H+ (R03192, EC 1.3.1.98). Catalysed by UDP-N-acetylmuramate dehydrogenase: RRR_01835.
  Ammonia <=> L-Glutamine. ATP + L-Glutamate + Ammonia <=> ADP + Orthophosphate + L-Glutamine (R00253, EC 6.3.1.2). Catalysed by glutamine synthetase: RRR_03565.
  (2R)-3-Sulfolactate <=> 3-Sulfopyruvate. (2R)-3-Sulfolactate + NAD+ <=> 3-Sulfopyruvate + NADH + H+ (R07136, EC 1.1.1.37). Catalysed by malate dehydrogenase: RRR_02800.
  L-Tyrosine <=> 3-(4-Hydroxyphenyl)pyruvate. L-Tyrosine + 2-Oxoglutarate <=> 3-(4-Hydroxyphenyl)pyruvate + L-Glutamate (R00734, EC 2.6.1.1). Catalysed by aspartate aminotransferase: RRR_00710.
  Dephospho-CoA <=> CoA. ATP + Dephospho-CoA <=> ADP + CoA (R00130, EC 2.7.1.24). Catalysed by dephospho-CoA kinase: RRR_05755.
  1D-myo-Inositol 3-phosphate <=> myo-Inositol. 1D-myo-Inositol 3-phosphate + H2O <=> myo-Inositol + Orthophosphate (R01187, EC 3.1.3.25). Catalysed by myo-inositol-1(or 4)-monophosphatase: RRR_01780.
  Dihydrolipoylprotein <=> Lipoylprotein. Dihydrolipoylprotein + NAD+ <=> Lipoylprotein + NADH + H+ (R03815, EC 1.8.1.4). Catalysed by dihydrolipoyl dehydrogenase: RRR_04080, RRR_06325.
  UDP-alpha-D-galactose <=> UDP-glucose. UDP-glucose <=> UDP-alpha-D-galactose (R00291, EC 5.1.3.2). Catalysed by UDP-glucose 4-epimerase: RRR_02455.
  1-Acyl-sn-glycerol 3-phosphate <=> Phosphatidate. Phosphatidate + CoA <=> 1-Acyl-sn-glycerol 3-phosphate + Acyl-CoA (R02241, EC 2.3.1.51). Catalysed by 1-acyl-sn-glycerol-3-phosphate acyltransferase: RRR_03775.
  dTDP-4-dehydro-beta-L-rhamnose <=> dTDP-L-rhamnose. dTDP-L-rhamnose + NADP+ <=> dTDP-4-dehydro-beta-L-rhamnose + NADPH + H+ (R02777, EC 1.1.1.133). Catalysed by dTDP-4-dehydrorhamnose reductase: RRR_02450.
  UDP-2-acetamido-2,6-dideoxy-beta-L-talose <=> UDP-N-acetyl-beta-L-fucosamine (R10676, EC 5.1.3.28). Catalysed by UDP-N-acetyl-L-fucosamine synthase: RRR_02460.
  Phenylpyruvate <=> L-Phenylalanine. L-Phenylalanine + 2-Oxoglutarate <=> Phenylpyruvate + L-Glutamate (R00694, EC 2.6.1.1). Catalysed by aspartate aminotransferase: RRR_00710.
  Succinate semialdehyde <=> Succinate. Succinate semialdehyde + NAD+ + H2O <=> Succinate + NADH + H+ (R00713, EC 1.2.1.16). Catalysed by succinate-semialdehyde dehydrogenase / glutarate-semialdehyde dehydrogenase: RRR_03335.
  Succinate semialdehyde <=> Succinate. Succinate semialdehyde + NADP+ + H2O <=> Succinate + NADPH + H+ (R00714, EC 1.2.1.16, 1.2.1.79). Catalysed by succinate-semialdehyde dehydrogenase / glutarate-semialdehyde dehydrogenase: RRR_03335.
  UDP-N-acetyl-alpha-D-glucosamine <=> UDP-N-acetyl-D-mannosamine (R00420, EC 5.1.3.14). Catalysed by UDP-N-acetylglucosamine 2-epimerase (non-hydrolysing): RRR_02460.
  Ubiquinone + NADH + H+ => Ubiquinol + NAD+. Ubiquinone + NADH + H+ + 4 H+ <=> Ubiquinol + NAD+ + 4 H+ (R11945, EC 7.1.1.2). Catalysed by NADH-quinone oxidoreductase subunit A: RRR_02605; NADH-quinone oxidoreductase subunit B: RRR_02600; NADH-quinone oxidoreductase subunit C: RRR_02595; NADH-quinone oxidoreductase subunit D: RRR_02590; NADH-quinone oxidoreductase subunit E: RRR_02585; NADH-quinone oxidoreductase subunit F: RRR_00875; NADH-quinone oxidoreductase subunit G: RRR_06285; NADH-quinone oxidoreductase subunit H: RRR_06280; NADH-quinone oxidoreductase subunit I: RRR_06275; NADH-quinone oxidoreductase subunit J: RRR_06250; NADH-quinone oxidoreductase subunit K: RRR_06255; NADH-quinone oxidoreductase subunit L: RRR_06260; NADH-quinone oxidoreductase subunit M: RRR_06265; NADH-quinone oxidoreductase subunit N: RRR_04205.
  2-Oxoadipate <=> Glutaryl-CoA. 2-Oxoadipate + CoA + NAD+ <=> Glutaryl-CoA + CO2 + NADH + H+ (R01933, EC 1.2.1.-). Catalysed by dihydrolipoyl dehydrogenase: RRR_04080, RRR_06325; 2-oxoglutarate dehydrogenase E2 component (dihydrolipoamide succinyltransferase): RRR_01260.

Name of this pathway: Metabolic pathways - Rickettsia rickettsii R
KEGG pathway rrr01100
